Pentose phosphate pathway in Megamonas hypermegale
Subsystem of 158847.0 (lanl/friendlyNets), a genome-scale metabolic model of Megamonas hypermegale. It holds 12 reactions and 12 genes.
The model file names no subsystems; reactions are grouped by the subsystem or pathway that their identifiers have in BiGG, VMH, KEGG or MetaCyc, so a group may be only a fragment of its pathway.

1. ATP:D-ribose 5-phosphotransferase (rxn00772_c0), EC 2.7.1.15
   D-Ribose + ATP -> ADP + H+ + ribose-5-phosphate  (cytosol)
   Genes: SNU95116.1

2. D-ribose-5-phosphate aldose-ketose-isomerase (rxn00777_c0), EC 5.3.1.6
   ribose-5-phosphate <-> D-Ribulose5-phosphate  (cytosol)
   Genes: SNV00005.1

3. D-Ribulose-5-phosphate 3-epimerase (rxn01116_c0), EC 5.1.3.1
   D-Ribulose5-phosphate <-> D-Xylulose5-phosphate  (cytosol)
   Genes: SNV03963.1

4. Sedoheptulose-7-phosphate:D-glyceraldehyde-3-phosphate glycolaldehyde transferase (rxn01200_c0), EC 2.2.1.1
   Glyceraldehyde3-phosphate + Sedoheptulose7-phosphate <-> ribose-5-phosphate + D-Xylulose5-phosphate  (cytosol)
   Genes: SNV00723.1 or SNV04374.1 or SNV04370.1

5. ATP:D-ribose-5-phosphate diphosphotransferase (rxn00770_c0), EC 2.7.6.1
   ATP + ribose-5-phosphate <-> AMP + H+ + PRPP  (cytosol)
   Genes: SNV05005.1

6. D-Ribose 1,5-phosphomutase (rxn00778_c0), EC 5.4.2.2, 5.4.2.7
   Ribose 1-phosphate <-> ribose-5-phosphate  (cytosol)
   Genes: SNU99751.1

7. 6-Phospho-D-glucono-1,5-lactone lactonohydrolase (rxn01476_c0), EC 3.1.1.31
   6-phospho-D-glucono-1-5-lactone + H2O -> H+ + 6-Phospho-D-gluconate  (cytosol)
   Genes: SNU97327.1

8. 6-Phospho-D-gluconate:NADP+ 2-oxidoreductase (decarboxylating) (rxn01115_c0), EC 1.1.1.351, 1.1.1.44
   NADP + 6-Phospho-D-gluconate -> NADPH + CO2 + D-Ribulose5-phosphate  (cytosol)
   Genes: SNV04617.1

9. sedoheptulose-7-phosphate:D-glyceraldehyde-3-phosphate glyceronetransferase (rxn01333_c0), EC 2.2.1.2
   Sedoheptulose7-phosphate + Glyceraldehyde3-phosphate <-> D-fructose-6-phosphate + D-Erythrose4-phosphate  (cytosol)
   Genes: SNU99362.1

10. 2-Deoxy-D-ribose 1-phosphate 1,5-phosphomutase (rxn01986_c0), EC 5.4.2.7
   deoxyribose-1-phosphate <-> deoxyribose-5-phosphate  (cytosol)
   Genes: SNU99751.1

11. Deoxyribokinase (rxn01987_c0), EC 2.7.1.15
   ADP + H+ + deoxyribose-5-phosphate <-> Thyminose + ATP  (cytosol)
   Genes: SNU95116.1

12. ATP:D-Gluconate 6-phosphotransferase (rxn01275_c0), EC 2.7.1.12
   ATP + GLCN -> ADP + H+ + 6-Phospho-D-gluconate  (cytosol)
   Genes: SNV04630.1